SGB_006 (petemeng/metagenomics-best-practices): L-homoserine biosynthesis
Organism: an organism or community that the file does not name
4 reactions and 4 genes.

1. ATP:L-aspartate 4-phosphotransferase (rxn00337_c0), EC 2.7.2.4
   ATP + L-Aspartate <=> ADP + 4-Phospho-L-aspartate  (cytosol)
   Genes: SGB_006__k141_24474_1 or SGB_006__k141_37487_6 or SGB_006__k141_37740_2
   KEGG R00480; MetaNetX MNXR96085

2. L-Aspartate-4-semialdehyde:NADP+ oxidoreductase (phosphorylating) (rxn01643_c0), EC 1.2.1.11
   Phosphate + NADP + L-Aspartate4-semialdehyde <=> H+ + NADPH + 4-Phospho-L-aspartate  (cytosol)
   Genes: SGB_006__k141_39904_3
   KEGG R02291; MetaNetX MNXR96039

3. L-Homoserine:NAD+ oxidoreductase (rxn01301_c0), EC 1.1.1.3
   H+ + NADH + L-Aspartate4-semialdehyde => NAD + L-Homoserine  (cytosol)
   Genes: SGB_006__k141_37740_2
   KEGG R01773; MetaNetX MNXR100735

4. L-Homoserine:NADP+ oxidoreductase (rxn01302_c0), EC 1.1.1.3
   H+ + NADPH + L-Aspartate4-semialdehyde => NADP + L-Homoserine  (cytosol)
   Genes: SGB_006__k141_37740_2
   KEGG R01775; MetaNetX MNXR100734

Genes: SGB_006__k141_24474_1, SGB_006__k141_37487_6, SGB_006__k141_37740_2, SGB_006__k141_39904_3